Mycolic acid biosynthesis - Helicobacter pylori J99
KEGG pathway hpj00074
Organism: Helicobacter pylori J99 (Prokaryotes > Bacteria > Campylobacterota > Helicobacter)
Genes are placed on KEGG's reference pathway by orthology. The organism may not use every step.
Class: Metabolism > Lipid metabolism

[Reactions]
- Malonyl-CoA + Acyl-carrier protein => Malonyl-[acyl-carrier protein]. Malonyl-CoA + Acyl-carrier protein <=> CoA + Malonyl-[acyl-carrier protein] (R01626, EC 2.3.1.39). Catalysed by [acyl-carrier-protein] S-malonyltransferase: fabD (jhp_0083).
- Apo-[acyl-carrier protein] => Acyl-carrier protein. CoA + Apo-[acyl-carrier protein] <=> Adenosine 3',5'-bisphosphate + Acyl-carrier protein (R01625, EC 2.7.8.7). Catalysed by holo-[acyl-carrier protein] synthase: acpS (jhp_0744).

[Other genes on the map]
- acpP (jhp_0506): ACYL CARRIER PROTEIN [K02078]
